Transport, extracellular in Gordonia terrae NBRC 100016 (part 1 of 2)
Subsystem of AGORA 1.03 Gordonia terrae NBRC 100016, a genome-scale metabolic model of Gordonia terrae NBRC 100016. It holds 191 reactions and 122 genes.

1. 1,2 diacylglycerol transport (extracellular to cytoplasm, n-C18:0) (12DGR180ti)
   1,2-Diacyl-sn-glycerol (dioctadecanoyl, n-C18:0) [extracellular space] → 1,2-Diacyl-sn-glycerol (dioctadecanoyl, n-C18:0) [cytosol]

2. S-Propane-1,2-diol facilitated transport (12PPDt)
   (S)-propane-1,2-diol [extracellular space] ⇌ (S)-propane-1,2-diol [cytosol]

3. meso-2,6-Diaminoheptanedioate transport via proton symport, reversible (26DAPt2r)
   meso-2,6-Diaminoheptanedioate [extracellular space] + H+ [extracellular space] ⇌ meso-2,6-Diaminoheptanedioate [cytosol] + H+ [cytosol]

4. 2-Demethylmenaquinone 8 uptake via ABC transporter (2DMMQ8abc)
   2-Demethylmenaquinone 8 [extracellular space] + ATP [cytosol] + H2O [cytosol] → 2-Demethylmenaquinone 8 [cytosol] + ADP [cytosol] + H+ [cytosol] + phosphate [cytosol]

5. 2-Oxobutanoate transport via proton symport, reversible (2OBUTt2r)
   2-Oxobutanoate [extracellular space] + H+ [extracellular space] ⇌ 2-Oxobutanoate [cytosol] + H+ [cytosol]

6. 3-Hydroxyphenylacetate transport in via proton symport reversible (33HPHACt2r)
   3-Hydroxyphenylacetate [extracellular space] + H+ [extracellular space] ⇌ 3-Hydroxyphenylacetate [cytosol] + H+ [cytosol]

7. (3,4-dihydroxyphenyl)acetate transport in via proton symport reversible (34DHPHAt2r)
   (3,4-dihydroxyphenyl)acetate [extracellular space] + H+ [extracellular space] ⇌ (3,4-dihydroxyphenyl)acetate [cytosol] + H+ [cytosol]

8. L-Dopa transport in via proton symport (34DHPHEt2)
   L-dopa [extracellular space] + H+ [extracellular space] → L-dopa [cytosol] + H+ [cytosol]

9. 3-Methyl-2-oxopentanoate transport via proton symport reversible (3MOPt2r)
   3-methyl-2-oxopentanoate [extracellular space] + H+ [extracellular space] ⇌ 3-methyl-2-oxopentanoate [cytosol] + H+ [cytosol]

10. 4-aminobenzoic acid transport via proton symport (4ABZt2)
   4-Aminobenzoate [extracellular space] + H+ [extracellular space] → 4-Aminobenzoate [cytosol] + H+ [cytosol]

11. 4-Hydroxybenzoate transport via proton symport (4HBZt2)
   4-hydroxybenzoate [extracellular space] + H+ [extracellular space] ⇌ 4-hydroxybenzoate [cytosol] + H+ [cytosol]

12. (4-hydroxyphenyl)acetaldehyde transport in via proton symport reversible (4HOXPACDt2r)
   (4-hydroxyphenyl)acetaldehyde [extracellular space] + H+ [extracellular space] ⇌ (4-hydroxyphenyl)acetaldehyde [cytosol] + H+ [cytosol]

13. L-Dopa transport in via proton symport (5HTRPt2)
   5-hydroxy-L-tryptophan [extracellular space] + H+ [extracellular space] → 5-hydroxy-L-tryptophan [cytosol] + H+ [cytosol]

14. Acetaldehyde Reversible Transport (ACALDt)
   acetaldehyde [extracellular space] ⇌ acetaldehyde [cytosol]

15. N-Acetyl-D-glucosamine transport via PEP:Pyr PTS (ACGApts)
   N-acetyl-D-glucosamine [extracellular space] + Phosphoenolpyruvate [cytosol] → N-acetyl-D-glucosamine 6-phosphate(2-) [cytosol] + pyruvate [cytosol]
   Genes: unknown genes and g.241256.CDS.3 and g.241256.CDS.861

16. Acetate Reversible Transport via Proton Symport (ACt2r)
   acetate [extracellular space] + H+ [extracellular space] ⇌ acetate [cytosol] + H+ [cytosol]

17. Adenosine Transport Cnt3 (ADNCNT3tc)
   Adenosine [extracellular space] + H+ [extracellular space] ⇌ Adenosine [cytosol] + H+ [cytosol]

18. L-alanyl-L-aspartate transport via ABC system (ALAASPabc)
   L-alanyl-L-aspartate [extracellular space] + ATP [cytosol] + H2O [cytosol] → ADP [cytosol] + L-alanyl-L-aspartate [cytosol] + H+ [cytosol] + phosphate [cytosol]
   Genes: (g.241256.CDS.2137 or g.241256.CDS.1814) or (g.241256.CDS.2196 or g.241256.CDS.2427) or (g.241256.CDS.4 or g.241256.CDS.2670 or g.241256.CDS.3612 or g.241256.CDS.4525)

19. L-alanyl-L-glutamine transport via ABC system (ALAGLNabc)
   L-alanyl-L-glutamine [extracellular space] + ATP [cytosol] + H2O [cytosol] → ADP [cytosol] + L-alanyl-L-glutamine [cytosol] + H+ [cytosol] + phosphate [cytosol]
   Genes: (g.241256.CDS.2137 or g.241256.CDS.1814) or (g.241256.CDS.2427 or g.241256.CDS.2196) or (g.241256.CDS.4 or g.241256.CDS.4525 or g.241256.CDS.2670 or g.241256.CDS.3612)

20. L-alanyl-L-glutamate transport via ABC system (ALAGLUabc)
   L-alanyl-L-glutamate [extracellular space] + ATP [cytosol] + H2O [cytosol] → ADP [cytosol] + L-alanyl-L-glutamate [cytosol] + H+ [cytosol] + phosphate [cytosol]
   Genes: (g.241256.CDS.2137 or g.241256.CDS.1814) or (g.241256.CDS.2427 or g.241256.CDS.2196) or (g.241256.CDS.4525 or g.241256.CDS.3612 or g.241256.CDS.2670 or g.241256.CDS.4)

21. L-alanylglycine transport via ABC system (ALAGLYabc)
   L-alanylglycine [extracellular space] + ATP [cytosol] + H2O [cytosol] → ADP [cytosol] + L-alanylglycine [cytosol] + H+ [cytosol] + phosphate [cytosol]
   Genes: (g.241256.CDS.2137 or g.241256.CDS.1814) or (g.241256.CDS.2196 or g.241256.CDS.2427) or (g.241256.CDS.2670 or g.241256.CDS.3612 or g.241256.CDS.4525 or g.241256.CDS.4)

22. L-alanyl-L-histidine transport via ABC system (ALAHISabc)
   L-alanyl-L-histidine [extracellular space] + ATP [cytosol] + H2O [cytosol] → ADP [cytosol] + L-alanyl-L-histidine [cytosol] + H+ [cytosol] + phosphate [cytosol]
   Genes: (g.241256.CDS.1814 or g.241256.CDS.2137) or (g.241256.CDS.2196 or g.241256.CDS.2427) or (g.241256.CDS.4 or g.241256.CDS.2670 or g.241256.CDS.3612 or g.241256.CDS.4525)

23. L-alanyl-L-leucine transport via ABC system (ALALEUabc)
   L-alanyl-L-leucine [extracellular space] + ATP [cytosol] + H2O [cytosol] → ADP [cytosol] + L-alanyl-L-leucine [cytosol] + H+ [cytosol] + phosphate [cytosol]
   Genes: (g.241256.CDS.1814 or g.241256.CDS.2137) or (g.241256.CDS.2427 or g.241256.CDS.2196) or (g.241256.CDS.3612 or g.241256.CDS.2670 or g.241256.CDS.4525 or g.241256.CDS.4)

24. L-alanyl-L-threonine transport via ABC system (ALATHRabc)
   L-alanyl-L-threonine [extracellular space] + ATP [cytosol] + H2O [cytosol] → ADP [cytosol] + L-alanyl-L-threonine [cytosol] + H+ [cytosol] + phosphate [cytosol]
   Genes: (g.241256.CDS.1814 or g.241256.CDS.2137) or (g.241256.CDS.2196 or g.241256.CDS.2427) or (g.241256.CDS.4525 or g.241256.CDS.3612 or g.241256.CDS.2670 or g.241256.CDS.4)

25. L-Alanine Reversible Transport via Proton Symport (ALAt2r)
   L-alanine [extracellular space] + H+ [extracellular space] ⇌ L-alanine [cytosol] + H+ [cytosol]

26. Alanine-Sodium symporter (ALAt4r)
   L-alanine [extracellular space] + Sodium [extracellular space] ⇌ L-alanine [cytosol] + Sodium [cytosol]
   Genes: g.241256.CDS.1376

27. Allatoin transport in via proton symport (ALLTNt2r)
   Allantoin [extracellular space] + H+ [extracellular space] ⇌ Allantoin [cytosol] + H+ [cytosol]
   Genes: g.241256.CDS.5107 or g.241256.CDS.2977

28. D-arabinose reversible transport (ARABt)
   D-Arabinose [extracellular space] ⇌ D-Arabinose [cytosol]
   Genes: unknown gene

29. arbutin transport via PEP:Pyr PTS (ARBTpts)
   Arbutin [extracellular space] + Phosphoenolpyruvate [cytosol] → Arbutin 6-phosphate [cytosol] + pyruvate [cytosol]
   Genes: unknown gene and g.241256.CDS.3 and g.241256.CDS.861 and unknown genes

30. L arginine transport in via proton symport (ARGt2)
   L-argininium(1+) [extracellular space] + H+ [extracellular space] → L-argininium(1+) [cytosol] + H+ [cytosol]

31. Y+Lat2 Utilized Transport (r1667)
   L-argininium(1+) [extracellular space] + Ornithine [cytosol] ⇌ L-argininium(1+) [cytosol] + Ornithine [extracellular space]
   Genes: g.241256.CDS.2592

32. L-asparagine reversible transport via proton symport (ASNt2r)
   L-asparagine [extracellular space] + H+ [extracellular space] ⇌ L-asparagine [cytosol] + H+ [cytosol]

33. arsenite transport via diffusion (ASO3t)
   arsenite [extracellular space] ⇌ arsenite [cytosol]
   Genes: g.241256.CDS.2807

34. Arsenate transport via permease (ASO4t)
   arsenate [extracellular space] ⇌ arsenate [cytosol]
   Genes: g.241256.CDS.2807

35. L-aspartate reversible transport via proton symport (ASPt2r)
   L-aspartate(1-) [extracellular space] + H+ [extracellular space] ⇌ L-aspartate(1-) [cytosol] + H+ [cytosol]

36. Biotin transport via ABC system (BTNabc)
   ATP [cytosol] + Biotin [extracellular space] + H2O [cytosol] → ADP [cytosol] + Biotin [cytosol] + H+ [cytosol] + phosphate [cytosol]
   Genes: g.241256.CDS.114

37. butanesulfonate transport via ABC system (BUTSO3abc)
   ATP [cytosol] + butanesulfonate [extracellular space] + H2O [cytosol] → ADP [cytosol] + butanesulfonate [cytosol] + H+ [cytosol] + phosphate [cytosol]
   Genes: (g.241256.CDS.4205 or g.241256.CDS.1279 or g.241256.CDS.4865 or g.241256.CDS.4682) and (g.241256.CDS.4770 or g.241256.CDS.4196 or g.241256.CDS.4203) and (g.241256.CDS.4447 or g.241256.CDS.4581 or g.241256.CDS.4176)

38. Butyrate transport via proton symport (BUTt2)
   butyrate [extracellular space] + H+ [extracellular space] → butyrate [cytosol] + H+ [cytosol]

39. Calcium transport via proton antiport, irreversible (CAt4i)
   calcium(2+) [extracellular space] + H+ [cytosol] → calcium(2+) [cytosol] + H+ [extracellular space]
   Genes: unknown gene

40. cadmium transport out via ABC system (CD2abc1), EC 3.6.3.3, 3.6.3.46
   ATP [cytosol] + Cadmium [cytosol] + H2O [cytosol] → ADP [cytosol] + Cadmium [extracellular space] + H+ [cytosol] + phosphate [cytosol]
   Genes: g.241256.CDS.931 or g.241256.CDS.3976 or g.241256.CDS.3061 or g.241256.CDS.1348 or g.241256.CDS.4183

41. cadmium transport out via antiport, reversible (CD2t6r)
   Cadmium [cytosol] + H+ [extracellular space] + potassium [extracellular space] ⇌ Cadmium [extracellular space] + H+ [cytosol] + potassium [cytosol]
   Genes: g.241256.CDS.4047

42. potassium proton antiporter (Kt3r)
   H+ [extracellular space] + potassium [cytosol] ⇌ H+ [cytosol] + potassium [extracellular space]
   Genes: g.241256.CDS.895 or g.241256.CDS.731

43. H+/K+ Gastric/Non-Gastric P-ATPase And ABC ATPase (HKt), EC 3.6.3.10, 3.6.3.12
   ATP [cytosol] + H2O [cytosol] + potassium [extracellular space] → ADP [cytosol] + H+ [extracellular space] + potassium [cytosol] + phosphate [cytosol]
   Genes: g.241256.CDS.4755 or g.241256.CDS.4323 or g.241256.CDS.3971

44. Zinc transport out via antiport (ZN2t4)
   H+ [extracellular space] + potassium [extracellular space] + Zinc [cytosol] ⇌ H+ [cytosol] + potassium [cytosol] + Zinc [extracellular space]
   Genes: g.241256.CDS.4047

45. zinc transport via ABC system (ZNabc), EC 3.6.3.5
   ATP [cytosol] + H2O [cytosol] + Zinc [extracellular space] → ADP [cytosol] + H+ [cytosol] + phosphate [cytosol] + Zinc [cytosol]
   Genes: g.241256.CDS.3086 and g.241256.CDS.3044 and g.241256.CDS.3745

46. L-cysteinylglycine transport via ABC system (CGLYabc)
   ATP [cytosol] + L-cysteinylglycine [extracellular space] + H2O [cytosol] → ADP [cytosol] + L-cysteinylglycine [cytosol] + H+ [cytosol] + phosphate [cytosol]
   Genes: (g.241256.CDS.2137 or g.241256.CDS.1814) or (g.241256.CDS.2196 or g.241256.CDS.2427) or (g.241256.CDS.4525 or g.241256.CDS.2670 or g.241256.CDS.3612 or g.241256.CDS.4)

47. choline transport via proton symport, reversible (CHLt2r)
   Choline [extracellular space] + H+ [extracellular space] ⇌ Choline [cytosol] + H+ [cytosol]
   Genes: g.241256.CDS.2613 or g.241256.CDS.593

48. chorismate transport in/out via proton symport (CHORt)
   chorismate [extracellular space] + H+ [extracellular space] ⇌ chorismate [cytosol] + H+ [cytosol]

49. CO2 Transporter via Diffusion (CO2t)
   CO2 [extracellular space] ⇌ CO2 [cytosol]
   Genes: unknown gene

50. cobalt transport in/out via permease (no H+) (COBALTt5)
   Co2+ [cytosol] ⇌ Co2+ [extracellular space]
   Genes: g.241256.CDS.2288 or g.241256.CDS.3308

51. cytosine transport in via proton symport (CSNt2)
   cytosine [extracellular space] + H+ [extracellular space] → cytosine [cytosol] + H+ [cytosol]
   Genes: (unknown gene and g.241256.CDS.4346) or (g.241256.CDS.2977 or g.241256.CDS.5107)

52. L-cysteine reversible transport via proton symport (CYSt2r)
   L-cysteine [extracellular space] + H+ [extracellular space] ⇌ L-cysteine [cytosol] + H+ [cytosol]

53. Cytidine Transport in via Proton Symport, Reversible (CYTDt2r)
   Cytidine [extracellular space] + H+ [extracellular space] ⇌ Cytidine [cytosol] + H+ [cytosol]

54. deoxyadenosine transport in via proton symport reversible (DADNt2r)
   2-deoxyadenosine [extracellular space] + H+ [extracellular space] ⇌ 2-deoxyadenosine [cytosol] + H+ [cytosol]

55. D-Alanine Transport via Proton Symport (DALAt2r)
   D-alanine [extracellular space] + H+ [extracellular space] ⇌ D-alanine [cytosol] + H+ [cytosol]
   Genes: g.241256.CDS.1722 or (g.241256.CDS.1722 and unknown gene)

56. deoxycytidine transport in via proton symport reversible (DCYTt2r)
   Deoxycytidine [extracellular space] + H+ [extracellular space] ⇌ Deoxycytidine [cytosol] + H+ [cytosol]

57. Dopamine transport out via proton symport (DOPAt2)
   dopaminium(1+) [cytosol] + H+ [cytosol] → dopaminium(1+) [extracellular space] + H+ [extracellular space]

58. Deoxyribose transport via ABC system (DRIBabc)
   ATP [cytosol] + 2-deoxy-D-ribose [extracellular space] + H2O [cytosol] → ADP [cytosol] + 2-deoxy-D-ribose [cytosol] + H+ [cytosol] + phosphate [cytosol]
   Genes: g.241256.CDS.3791 and (g.241256.CDS.3259 or g.241256.CDS.3131) and unknown gene and g.241256.CDS.2967

59. d_Serine transport via proton symport (DSERt2r)
   H+ [extracellular space] + D-serine [extracellular space] ⇌ H+ [cytosol] + D-serine [cytosol]
   Genes: g.241256.CDS.1722

60. Ethanolamine transport in via proton symport (ETHAt2)
   etha [extracellular space] + H+ [extracellular space] → Ethanolamine [cytosol] + H+ [cytosol]
   Genes: g.241256.CDS.2834

61. ethanesulfonate transport via ABC system (ETHSO3abc)
   ATP [cytosol] + ethanesulfonate [extracellular space] + H2O [cytosol] → ADP [cytosol] + ethanesulfonate [cytosol] + H+ [cytosol] + phosphate [cytosol]
   Genes: (g.241256.CDS.4447 or g.241256.CDS.4176 or g.241256.CDS.4581) and (g.241256.CDS.4205 or g.241256.CDS.4865 or g.241256.CDS.1279 or g.241256.CDS.4682) and (g.241256.CDS.4196 or g.241256.CDS.4203 or g.241256.CDS.4770)

62. Ethanol Reversible Transport (ETOHt)
   ethanol [extracellular space] ⇌ ethanol [cytosol]

63. iron (II) transport via ABC system (FE2abc)
   ATP [cytosol] + Fe2+ [extracellular space] + H2O [cytosol] → ADP [cytosol] + Fe2+ [cytosol] + H+ [cytosol] + phosphate [cytosol]

64. Fe2 NAD oxidoreductase (FE2DH)
   2 Fe2+ + H+ + NAD+ ⇌ 2 Fe3+ + NADH  (cytosol)
   Genes: g.241256.CDS.2264 or g.241256.CDS.2286

65. iron (III) transport via ABC system (FE3abc), EC 3.6.3.30
   ATP [cytosol] + Fe3+ [extracellular space] + H2O [cytosol] → ADP [cytosol] + Fe3+ [cytosol] + H+ [cytosol] + phosphate [cytosol]
   Genes: unknown gene

66. iron III transport (FE3t4)
   Fe3+ [extracellular space] → Fe3+ [cytosol]
   Genes: g.241256.CDS.253 and g.241256.CDS.608

67. iron (III) dicitrate transport via ABC system (FEDCabc)
   ATP [cytosol] + 2 Citrate [extracellular space] + Fe3+ [extracellular space] + H2O [cytosol] → ADP [cytosol] + 2 Citrate [cytosol] + Fe3+ [cytosol] + H+ [cytosol] + phosphate [cytosol]
   Genes: g.241256.CDS.1188

68. Folate transport via proton simport (FOLt)
   Folate [extracellular space] + H+ [extracellular space] ⇌ Folate [cytosol] + H+ [cytosol]
   Genes: unknown gene

69. formate transport via diffusion (FORt)
   Formate [extracellular space] ⇌ Formate [cytosol]

70. D-fructose transport via PEP:Pyr PTS (FRUpts)
   D-Fructose [extracellular space] + Phosphoenolpyruvate [cytosol] → D-Fructose 1-phosphate [cytosol] + pyruvate [cytosol]
   Genes: g.241256.CDS.135 and g.241256.CDS.3 and g.241256.CDS.135 and g.241256.CDS.861 and g.241256.CDS.135

71. Galactitol transport via PEP:Pyr PTS (GALTpts)
   galactitol [extracellular space] + Phosphoenolpyruvate [cytosol] → Galactitol 1-phosphate [cytosol] + pyruvate [cytosol]
   Genes: g.241256.CDS.3 and unknown gene and g.241256.CDS.861 and unknown genes

72. D-glucosamine transport via PEP:Pyr PTS (GAMpts)
   D-Glucosamine [extracellular space] + Phosphoenolpyruvate [cytosol] → D-Glucosamine 6-phosphate [cytosol] + pyruvate [cytosol]
   Genes: g.241256.CDS.3 and g.241256.CDS.861

73. Glycoaldehydye reversible transport (GCALDt)
   glycolaldehyde [extracellular space] ⇌ glycolaldehyde [cytosol]

74. D-glucose transport via PEP:Pyr PTS (GLCpts)
   D-glucose [extracellular space] + Phosphoenolpyruvate [cytosol] → D-Glucose 6-phosphate [cytosol] + pyruvate [cytosol]
   Genes: g.241256.CDS.3 and unknown gene and g.241256.CDS.861 and unknown genes

75. D-glucose transport in via proton symport (GLCt2)
   D-glucose [extracellular space] + H+ [extracellular space] → D-glucose [cytosol] + H+ [cytosol]
   Genes: g.241256.CDS.3991

76. L-glutamine reversible transport via proton symport (GLNt2r)
   L-glutamine [extracellular space] + H+ [extracellular space] ⇌ L-glutamine [cytosol] + H+ [cytosol]

77. L-glutamate transport via proton symport, reversible (GLUt2r)
   L-glutamate(1-) [extracellular space] + H+ [extracellular space] ⇌ L-glutamate(1-) [cytosol] + H+ [cytosol]

78. Glycyl-L-asparagine transport via ABC system (GLYASNabc)
   ATP [cytosol] + Glycyl-L-asparagine [extracellular space] + H2O [cytosol] → ADP [cytosol] + Glycyl-L-asparagine [cytosol] + H+ [cytosol] + phosphate [cytosol]
   Genes: (g.241256.CDS.1814 or g.241256.CDS.2137) or (g.241256.CDS.2196 or g.241256.CDS.2427) or (g.241256.CDS.2670 or g.241256.CDS.3612 or g.241256.CDS.4525 or g.241256.CDS.4)

79. Glycyl-L-aspartate transport via ABC system (GLYASPabc)
   ATP [cytosol] + Glycyl-L-aspartate [extracellular space] + H2O [cytosol] → ADP [cytosol] + Glycyl-L-aspartate [cytosol] + H+ [cytosol] + phosphate [cytosol]
   Genes: (g.241256.CDS.1814 or g.241256.CDS.2137) or (g.241256.CDS.2427 or g.241256.CDS.2196) or (g.241256.CDS.3612 or g.241256.CDS.2670 or g.241256.CDS.4525 or g.241256.CDS.4)

80. Glycine betaine transport via ABC system (GLYBabc)
   ATP [cytosol] + glycine betaine [extracellular space] + H2O [cytosol] → ADP [cytosol] + glycine betaine [cytosol] + H+ [cytosol] + phosphate [cytosol]
   Genes: g.241256.CDS.886

81. sn-Glycerol 3-phosphate transport via ABC system (GLYC3Pabc), EC 3.6.3.20
   ATP [cytosol] + Glycerol 3-phosphate [extracellular space] + H2O [cytosol] → ADP [cytosol] + Glycerol 3-phosphate [cytosol] + H+ [cytosol] + phosphate [cytosol]
   Genes: (g.241256.CDS.3238 or g.241256.CDS.1456) or g.241256.CDS.3342 or g.241256.CDS.3195 or g.241256.CDS.3221

82. Gly-Cys ABC transporter (GLYCYSabc)
   ATP [cytosol] + Gly-Cys [extracellular space] + H2O [cytosol] → ADP [cytosol] + Gly-Cys [cytosol] + H+ [cytosol] + phosphate [cytosol]
   Genes: (g.241256.CDS.1814 or g.241256.CDS.2137) or (g.241256.CDS.2196 or g.241256.CDS.2427) or (g.241256.CDS.4525 or g.241256.CDS.3612 or g.241256.CDS.2670 or g.241256.CDS.4)

83. Glycerol Transport via Channel (GLYCt)
   Glycerol [cytosol] ⇌ Glycerol [extracellular space]

84. Glycyl-L-glutamine transport via ABC system (GLYGLNabc)
   ATP [cytosol] + Glycyl-L-glutamine [extracellular space] + H2O [cytosol] → ADP [cytosol] + Glycyl-L-glutamine [cytosol] + H+ [cytosol] + phosphate [cytosol]
   Genes: (g.241256.CDS.2137 or g.241256.CDS.1814) or (g.241256.CDS.2196 or g.241256.CDS.2427) or (g.241256.CDS.4 or g.241256.CDS.4525 or g.241256.CDS.2670 or g.241256.CDS.3612)

85. Glycyl-L-glutamate transport via ABC system (GLYGLUabc)
   ATP [cytosol] + Glycyl-L-glutamate [extracellular space] + H2O [cytosol] → ADP [cytosol] + Glycyl-L-glutamate [cytosol] + H+ [cytosol] + phosphate [cytosol]
   Genes: (g.241256.CDS.2137 or g.241256.CDS.1814) or (g.241256.CDS.2427 or g.241256.CDS.2196) or (g.241256.CDS.4 or g.241256.CDS.4525 or g.241256.CDS.3612 or g.241256.CDS.2670)

86. Transport of Glycylleucine by the Apical Pept1 Amino Acid Transporters (GLYLEUPEPT1tc)
   Glycylleucine [extracellular space] + H+ [extracellular space] → Glycylleucine [cytosol] + H+ [cytosol]
   Genes: (g.241256.CDS.1814 or g.241256.CDS.2137) or (g.241256.CDS.2427 or g.241256.CDS.2196) or (g.241256.CDS.3612 or g.241256.CDS.2670 or g.241256.CDS.4525 or g.241256.CDS.4)

87. Glycyl-L-methionine transport via ABC system (GLYMETabc)
   ATP [cytosol] + Glycyl-L-methionine [extracellular space] + H2O [cytosol] → ADP [cytosol] + Glycyl-L-methionine [cytosol] + H+ [cytosol] + phosphate [cytosol]
   Genes: (g.241256.CDS.1814 or g.241256.CDS.2137) or (g.241256.CDS.2196 or g.241256.CDS.2427) or (g.241256.CDS.3612 or g.241256.CDS.2670 or g.241256.CDS.4525 or g.241256.CDS.4)

88. Glycyl-L-phenylalanine transport via ABC system (GLYPHEabc)
   ATP [cytosol] + Glycylphenylalanine [extracellular space] + H2O [cytosol] → ADP [cytosol] + Glycylphenylalanine [cytosol] + H+ [cytosol] + phosphate [cytosol]
   Genes: (g.241256.CDS.1814 or g.241256.CDS.2137) or (g.241256.CDS.2427 or g.241256.CDS.2196) or (g.241256.CDS.4525 or g.241256.CDS.3612 or g.241256.CDS.2670 or g.241256.CDS.4)

89. Glycyl-L-proline transport via ABC system (GLYPROabc)
   ATP [cytosol] + Glycylproline [extracellular space] + H2O [cytosol] → ADP [cytosol] + Glycylproline [cytosol] + H+ [cytosol] + phosphate [cytosol]
   Genes: (g.241256.CDS.1814 or g.241256.CDS.2137) or (g.241256.CDS.2196 or g.241256.CDS.2427) or (g.241256.CDS.4525 or g.241256.CDS.3612 or g.241256.CDS.2670 or g.241256.CDS.4)

90. Glycyl-L-tyrosine transport via ABC system (GLYTYRabc)
   ATP [cytosol] + Glycyl-L-tyrosine [extracellular space] + H2O [cytosol] → ADP [cytosol] + Glycyl-L-tyrosine [cytosol] + H+ [cytosol] + phosphate [cytosol]
   Genes: (g.241256.CDS.2137 or g.241256.CDS.1814) or (g.241256.CDS.2427 or g.241256.CDS.2196) or (g.241256.CDS.4525 or g.241256.CDS.3612 or g.241256.CDS.2670 or g.241256.CDS.4)

91. Glycine Reversible Transport via Proton Symport (GLYt2r)
   Glycine [extracellular space] + H+ [extracellular space] ⇌ Glycine [cytosol] + H+ [cytosol]
   Genes: g.241256.CDS.1722

92. glutathione transport (GTHRDt2)
   Reduced glutathione [extracellular space] → Reduced glutathione [cytosol]

93. Transport of Guanine (GUAt)
   Guanine [extracellular space] ⇌ Guanine [cytosol]

94. guanine transport in via proton symport (GUAt2)
   Guanine [extracellular space] + H+ [extracellular space] → Guanine [cytosol] + H+ [cytosol]

95. H2O Transport via Diffusion (H2Ot)
   H2O [extracellular space] ⇌ H2O [cytosol]
   Genes: unknown gene

96. h2s transport (diffusion) (H2St)
   Hydrogen sulfide [extracellular space] ⇌ Hydrogen sulfide [cytosol]

97. Heme transport via ABC system (HEMEti), EC 3.6.3.41
   ATP [cytosol] + H2O [cytosol] + Protoheme [extracellular space] → ADP [cytosol] + H+ [cytosol] + Protoheme [cytosol] + phosphate [cytosol]

98. hexanesulfonate transport via ABC system (HEXSabc)
   ATP [cytosol] + H2O [cytosol] + hexanesulfonate [extracellular space] → ADP [cytosol] + H+ [cytosol] + hexanesulfonate [cytosol] + phosphate [cytosol]
   Genes: (g.241256.CDS.4447 or g.241256.CDS.4176 or g.241256.CDS.4581) and (g.241256.CDS.4682 or g.241256.CDS.4205 or g.241256.CDS.4865 or g.241256.CDS.1279) and (g.241256.CDS.4770 or g.241256.CDS.4196 or g.241256.CDS.4203)